One subsystem of AGORA2 Streptococcus agalactiae STIR CD 27, a genome-scale metabolic model of Streptococcus agalactiae STIR CD 27, version 2.01: 27 reactions and 22 genes.

- Aldophosphamide + proton + Nicotinamide adenine dinucleotide - reduced <=> Alcophosphamide + Nicotinamide adenine dinucleotide in the cytosol. alcophosphamide:NAD+ oxidoreductase, encoded by SAG0131_RS113945 or SAG0131_RS113950 or QOR44_RS07990.
- Water + Nicotinamide adenine dinucleotide + o-Formylbenzoic acid <=> 2 proton + Nicotinamide adenine dinucleotide - reduced + Phthalate in the cytosol. 2-carboxybenzaldehyde dehydrogenase, encoded by WP_000542450.1 or SAG0131_RS111115.
- Cyanohydrin <=> hydrogen cyanide + Ketone in the cytosol. Cyanohydrin benzaldehyde-lyase, encoded by WP_000934325.1.
- cis-3-Chloro-2-propene-1-ol + Nicotinamide adenine dinucleotide <=> cis-3-Chloroallyl aldehyde + proton + Nicotinamide adenine dinucleotide - reduced in the cytosol. cis-3-Chloro-2-propene-1-ol:NAD+ oxidoreductase, encoded by SAG0131_RS113945 or SAG0131_RS113950 or QOR44_RS07990.
- Cyclopropylmelamine + Water + proton <=> N-Cyclopropylammeline + Ammonium in the cytosol. Cyromazine hydrolase, encoded by SAG0131_RS115035.
- N-Cyclopropylammeline + Water + proton <=> N-Cyclopropylammelide + Ammonium in the cytosol. N-Cyclopropylammeline Hydrolase, encoded by SAG0131_RS115035.
- N-Cyclopropylammelide + Water + proton <=> Cyanuric acid + Cyclopropylamine in the cytosol. N-Cyclopropylammelide Hydrolase, encoded by SAG0131_RS115035.
- Dichloromethane + Water <=> 2 Hydrochloric Acid + formaldehyde in the cytosol. Dichloromethane chloride-lyase (chloride-hydrolysing), encoded by SAG0131_RS110920 or QOR44_RS05475.
- formaldehyde + Mycothiol + Nicotinamide adenine dinucleotide <=> proton + Nicotinamide adenine dinucleotide - reduced + S-Formylmycothiol in the cytosol. formaldehyde:NAD+ oxidoreductase (mycothiol-formylating), encoded by WP_000542450.1 or SAG0131_RS111115.
- 5-Deoxy-5-fluorocytidine + Water + proton <=> 5-Deoxy-5-fluorouridine + Ammonium in the cytosol. 5-deoxy-5-fluorocytidine aminohydrolase, encoded by SAG0131_RS120435.
- N-Formimino-L-aspartate <=> Water + Imidazolone acetate in the cytosol. N-Formimino-L-aspartate hydroxylase, encoded by SAG0131_RS117660.
- 5-Fluorouracil + proton + 5-Phospho-alpha-D-ribose 1-diphosphate <=> 5-Fluorouridine monophosphate + Diphosphate in the cytosol. 5-fluorouridine monophosphate:diphosphate phospho-alpha-D-ribosyl-transferase, encoded by WP_000220672.1 or SAG0131_RS114085.
- epsilon-Caprolactam + Water <=> 6-Aminohexanoate in the cytosol. 2-Hydroxy-cyclohexan-1-one amidohydrolase, encoded by SAG0131_RS117660.
- Chloral Hydrate + proton + Nicotinamide adenine dinucleotide - reduced => Trichloroethanol + Water + Nicotinamide adenine dinucleotide in the cytosol. Trichloroethanol:NAD+ Oxidoreductase (EC 1.1.1.1), encoded by QOR44_RS07990 or SAG0131_RS113945 or SAG0131_RS113950.
- 2-Hydroxy-4-hydroxymethyl-benzaldehyde + Water + Nicotinamide adenine dinucleotide <=> 4-Hydroxymethylsalicylate + 2 proton + Nicotinamide adenine dinucleotide - reduced in the cytosol. 4-Hydroxymethylsalicylaldehyde: NAD+ Oxidoreductase, encoded by WP_000542450.1 or SAG0131_RS111115.
- 1-Hydroxy-2-naphthaldehyde + Water + Nicotinamide adenine dinucleotide <=> 1-Hydroxy-2-naphthoate + 2 proton + Nicotinamide adenine dinucleotide - reduced in the cytosol. 1-Hydroxy-2-naphthaldehyde: NAD+ Oxidoreductase, encoded by WP_000542450.1 or SAG0131_RS111115.
- 4-Hydroxy-5-phenyltetrahydro-1,3-oxazin-2-one + Nicotinamide adenine dinucleotide <=> 5-Phenyl-1,3-oxazinane-2,4-dione + proton + Nicotinamide adenine dinucleotide - reduced in the cytosol. 4-hydroxy-5-phenyltetrahydro-1,3-oxazin-2-one:NAD+ oxidoreductase, encoded by QOR44_RS07990 or SAG0131_RS113950 or SAG0131_RS113945.
- ATP + Deoxy-5-methylcytidylate <=> 5-Methyldeoxycytidine diphosphate + ADP in the cytosol. ATP:5-methyldeoxycytidine-5-phosphate phosphotransferase, encoded by pyrH.
- Water + 2-Hydroxy-3-methylbenzaldehyde + Nicotinamide adenine dinucleotide <=> 3-Methylsalicylate + 2 proton + Nicotinamide adenine dinucleotide - reduced in the cytosol. 3-Methylsalicylaldehyde: NAD+ Oxidoreductase, encoded by SAG0131_RS111115 or WP_000542450.1.
- 1-Naphthaldehyde + Water + Nicotinamide adenine dinucleotide <=> alpha-Naphthoic acid + 2 proton + Nicotinamide adenine dinucleotide - reduced in the cytosol. 1-Naphthaldehyde: NAD+ Oxidoreductase, encoded by SAG0131_RS111115 or WP_000542450.1.
- 2-Naphthaldehyde + Water + Nicotinamide adenine dinucleotide <=> beta-Naphthoic acid + 2 proton + Nicotinamide adenine dinucleotide - reduced in the cytosol. 2-Naphthaldehyde: NAD+ Oxidoreductase, encoded by SAG0131_RS111115 or WP_000542450.1.
- 2-Phenyl-1,3-propanediol monocarbamate + Nicotinamide adenine dinucleotide <=> 3-Carbamoyl-2-phenylpropionaldehyde + proton + Nicotinamide adenine dinucleotide - reduced in the cytosol. 2-phenyl-1,3-propanediol monocarbamate:NAD+ oxidoreductase, encoded by QOR44_RS07990 or SAG0131_RS113950 or SAG0131_RS113945.
- ATP + Streptomycin <=> ADP + Streptomycin 6-phosphate in the cytosol. ATP:streptomycin 6-phosphotransferase, encoded by WP_000909523.1 or SAG0131_RS112070.
- Water + Triacetate lactone <=> Triacetate in the cytosol. Triacetolactone lactonohydrolase, encoded by SAG0131_RS114010.
- Nicotinamide adenine dinucleotide + trans-3-Chloro-2-propene-1-ol <=> proton + Nicotinamide adenine dinucleotide - reduced + trans-3-Chloroallyl aldehyde in the cytosol. trans-3-Chloro-2-propene-1-ol:NAD+ oxidoreductase, encoded by SAG0131_RS113950 or SAG0131_RS113945 or QOR44_RS07990.
- 6-Thioinosine 5-monophosphate + Water + Nicotinamide adenine dinucleotide <=> 6-Thioxanthine 5-monophosphate + proton + Nicotinamide adenine dinucleotide - reduced in the cytosol. 6-thioinosine 5-monophosphate:NAD+ oxidoreductase, encoded by guaB.
- ATP + Viomycin <=> ADP + proton + O-Phosphoviomycin in the cytosol. ATP:viomycin O-phosphotransferase, encoded by SAG0131_RS119325 or WP_000177414.1 or WP_000744293.1 or WP_000833762.1.

Genes: SAG0131_RS113945, SAG0131_RS113950, QOR44_RS07990, WP_000542450.1, SAG0131_RS111115, WP_000934325.1, SAG0131_RS115035, SAG0131_RS110920, QOR44_RS05475, SAG0131_RS120435, SAG0131_RS117660, WP_000220672.1, SAG0131_RS114085, pyrH, WP_000909523.1, SAG0131_RS112070, SAG0131_RS114010, guaB, SAG0131_RS119325, WP_000177414.1, WP_000744293.1, WP_000833762.1

Subsystem: Xenobiotics metabolism